Cysteine and methionine metabolism in Corynebacterium tuscaniense DNF00037
Subsystem of 1401064.3 (emmamglass/ProbioticsAndWomensHealth), a genome-scale metabolic model of Corynebacterium tuscaniense DNF00037. It holds 23 reactions and 20 genes.
The model file names no subsystems; reactions are grouped by the subsystem or pathway that their identifiers have in BiGG, VMH, KEGG or MetaCyc, so a group may be only a fragment of its pathway.
Identifiers like csan:E3227_01920 are KEGG genes, often of other species, which seem to stand in for this genome's matching genes.

1. Homoserine O-Succinyltransferase, EC 2.3.1.46
   L-Homoserine + Succinyl-CoA -> CoA + O-Succinyl-L-homoserine  (cytosol)
   Genes: csan:E3227_01920

2. METBALT-RXN, EC 2.5.1.48, 4.3.1.-
   O-Succinyl-L-homoserine + H2O -> 2-Oxobutyrate + NH3 + Succinate + H+  (cytosol)
   Genes: cii:CIMIT_09450

3. O-Succinylhomoserine (Thiol)-Lyase, EC 2.5.1.48, 4.2.99.9
   L-Cysteine + O-Succinyl-L-homoserine -> (2R)-2-azaniumyl-4-{[(2R)-2-azaniumyl-2-carboxylatoethyl]sulfanyl}butanoate + Succinate + H+  (cytosol)
   Genes: cii:CIMIT_09450

4. Beta-cystathionase, EC 4.4.1.8
   H2O + (2R)-2-azaniumyl-4-{[(2R)-2-azaniumyl-2-carboxylatoethyl]sulfanyl}butanoate -> NH3 + Pyruvate + Homocysteine  (cytosol)
   Genes: cmd:B841_09820

5. 3-Mercaptopyruvate:cyanide sulfurtransferase, EC 2.8.1.2
   Sulfite + Mercaptopyruvate <-> Pyruvate + H2S2O3  (cytosol)
   Genes: cii:CIMIT_02575 or cuv:CUREI_10070

6. L-Cystine L-Cysteine-Lyase (Deaminating), EC 4.4.1.1, 4.4.1.8
   L-Cystine + H2O <-> Thiocysteine + NH3 + Pyruvate  (cytosol)
   Genes: cmd:B841_09820

7. 5-Methyltetrahydrofolate:L-homocysteine S-methyltransferase, EC 2.1.1.13
   Homocysteine + 5-Methyltetrahydrofolate <-> L-Methionine + Tetrahydrofolate  (cytosol)
   Genes: daa:AKL17_2636

8. Methionine Adenosyltransferase, EC 2.5.1.6
   H2O + ATP + L-Methionine -> Phosphate + PPi + S-Adenosyl-L-methionine + H+  (cytosol)
   Genes: cii:CIMIT_06760

9. DNA (cytosine-5-)-methyltransferase, EC 2.1.1.37
   DNA cytosine + S-Adenosyl-L-methionine <-> DNA 5-methylcytosine + S-Adenosyl-homocysteine + H+  (cytosol)
   Genes: ank:AnaeK_3948 or foh:FORMA_13150

10. ADENOSYLHOMOCYSTEINASE-RXN, EC 3.3.1.1
   H2O + S-Adenosyl-homocysteine <-> Homocysteine + Adenosine  (cytosol)
   Genes: csan:E3227_01510

11. 5-Methyltetrahydropteroyltriglutamate---Homocysteine S-Methyltransferase, EC 2.1.1.14
   Homocysteine + 5-Methyltetrahydropteroyltri-L-glutamate -> L-Methionine + Tetrahydropteroyltri-L-glutamate  (cytosol)
   Genes: cgv:CGLAU_00125

12. Acetyl-CoA:L-homoserine O-acetyltransferase, EC 2.3.1.31
   Acetyl-CoA + L-Homoserine -> CoA + O-Acetyl-L-homoserine  (cytosol)
   Genes: csan:E3227_01920

13. O-Acetyl-L-Homoserine Succinate-Lyase (Adding Cysteine), EC 2.5.1.48
   O-Acetyl-L-homoserine + L-Cysteine -> Acetate + H+ + Cystathionine  (cytosol)
   Genes: cii:CIMIT_09450

14. O-Acetyl-L-Homoserine:Hydrogen Sulfide S-(3-Amino-3-Carboxypropyl)Transferase, EC 2.5.1.49, 4.2.99.10
   H2S + O-Acetyl-L-homoserine -> Acetate + Homocysteine  (cytosol)
   Genes: csan:E3227_01915

15. 3-Mercaptolactate:NAD+ oxidoreductase, EC 1.1.1.27
   3-Mercaptolactate + NAD <-> Mercaptopyruvate + NADH + H+  (cytosol)
   Genes: crd:CRES_0511

16. L-Serine hydro-lyase (deaminating), EC 4.3.1.17
   L-Serine <-> Dehydroalanine + H2O  (cytosol)
   Genes: csan:E3227_08800

17. Serine Acetyltransferase, EC 2.3.1.30
   Acetyl-CoA + L-Serine <-> CoA + O-Acetyl-L-serine  (cytosol)
   Genes: mbn:Mboo_1982 or cmv:CMUST_12750

18. Cysteine Synthase, EC 2.5.1.47, 2.5.1.65
   H2S + O-Acetyl-L-serine -> Acetate + L-Cysteine  (cytosol)
   Genes: cuv:CUREI_09340

19. L-Cysteine Hydrogen-Sulfide-Lyase (Deaminating; Pyruvate-Forming), EC 4.1.99.1, 4.4.1.1, 4.4.1.28
   H2O + L-Cysteine -> NH3 + Pyruvate + H+ + H2S  (cytosol)
   Genes: cmd:B841_09820

20. (R)-2-hydroxyacid:NAD+ oxidoreductase, EC 1.1.1.272, 1.1.1.337
   (2R)-3-Sulfolactate + NAD <-> 3-Sulfopyruvate + NADH + H+  (cytosol)
   Genes: cii:CIMIT_09325

21. S-Methyl-5'-Thioadenosine:Phosphate S-Methyl-5-Thio-Alpha-D-Ribosyl-Transferase, EC 2.4.2.28
   methylthioribose-1-phosphate + Adenine -> Phosphate + 5-Methylthioadenosine  (cytosol)
   Genes: thef:E1B22_09150

22. Putrescine Aminopropyltransferase, EC 2.5.1.16
   Putrescine + S-Adenosylmethioninamine <-> 5-Methylthioadenosine + Spermidine + H+  (cytosol)
   Genes: pig:EGT29_20385

23. S-Adenosylmethioninamine:Spermidine 3-Aminopropyltransferase, EC 2.5.1.16, 2.5.1.22
   Spermine + H+ + 5-Methylthioadenosine <-> Spermidine + S-Adenosylmethioninamine  (cytosol)
   Genes: pig:EGT29_20385

Genes: daa:AKL17_2636, cii:CIMIT_09450, cgv:CGLAU_00125, csan:E3227_01920, crd:CRES_0511, ank:AnaeK_3948, foh:FORMA_13150, cii:CIMIT_02575, cuv:CUREI_10070, csan:E3227_01915, csan:E3227_08800, csan:E3227_01510, cmd:B841_09820, pig:EGT29_20385, cii:CIMIT_06760, mbn:Mboo_1982, cmv:CMUST_12750, cuv:CUREI_09340, cii:CIMIT_09325, thef:E1B22_09150